Path2Models BMID000000141319: Pyrimidine metabolism
Organism: Staphylococcus aureus (strain Newman)
64 reactions and 44 genes.
The model assigns no subsystems; reactions are grouped by the KEGG pathway of their KEGG reaction, so a group may be only a fragment of its pathway. Arrows are two-way because the pipeline did not curate directions.

1. ATP:UMP phosphotransferase, EC 2.7.4.14, 2.7.4.22, 2.7.4.25, 2.7.4.4
   UDP + ADP ⇌ ATP + UMP(2-)  (intracellular)
   Genes: NWMN_1168 or NWMN_1386

2. UMP:diphosphate phospho-alpha-D-ribosyltransferase, EC 2.4.2.9
   uracil + 5-phosphoribosyl diphosphate ⇌ diphosphate(3-) + UMP(2-)  (intracellular)
   Genes: NWMN_1109 or NWMN_2016

3. Orotidine-5'-phosphate:diphosphate phospho-alpha-D-ribosyl-transferase, EC 2.4.2.10
   orotate + 5-phosphoribosyl diphosphate ⇌ diphosphate(3-) + orotidine 5'-phosphate(3-)  (intracellular)
   Genes: NWMN_1116

4. orotidine-5'-phosphate carboxy-lyase (UMP-forming), EC 4.1.1.23
   H(+) + orotidine 5'-phosphate(3-) ⇌ CO(2) + UMP(2-)  (intracellular)
   Genes: NWMN_1115

5. ATP:uridine 5'-phosphotransferase, EC 2.7.1.48
   H(+) + ADP + UMP(2-) ⇌ uridine + ATP  (intracellular)
   Genes: NWMN_1512

6. UTP:uridine 5'-phosphotransferase, EC 2.7.1.48
   2 H(+) + UDP + UMP(2-) ⇌ UTP (3-) + uridine  (intracellular)
   Genes: NWMN_1512

7. GTP:uridine 5'-phosphotransferase, EC 2.7.1.48
   H(+) + uridine + GTP ⇌ H(+) + GDP(2-) + UMP(2-)  (intracellular)
   Genes: NWMN_1512

8. GTP:cytidine 5'-phosphotransferase, EC 2.7.1.-, 2.7.1.48
   H(+) + cytidine + GTP ⇌ H(+) + GDP(2-) + CMP  (intracellular)
   Genes: NWMN_1512

9. ITP:uridine 5'-phosphotransferase, EC 2.7.1.48
   2 H(+) + UMP(2-) + IDP ⇌ uridine + ITP(3-)  (intracellular)
   Genes: NWMN_1512

10. ITP:cytidine 5'-phosphotransferase, EC 2.7.1.48
   2 H(+) + CMP + IDP ⇌ cytidine + ITP(3-)  (intracellular)
   Genes: NWMN_1512

11. ATP:cytidine 5'-phosphotransferase, EC 2.7.1.-, 2.7.1.48, 2.7.1.76
   H(+) + CMP + ADP ⇌ ATP + cytidine  (intracellular)
   Genes: NWMN_1512

12. UTP:cytidine 5'-phosphotransferase, EC 2.7.1.48
   2 H(+) + UDP + CMP ⇌ UTP (3-) + cytidine  (intracellular)
   Genes: NWMN_1512

13. dATP:cytidine 5'-phosphotransferase, EC 2.7.1.48
   H(+) + CMP + dADP ⇌ dATP + cytidine  (intracellular)
   Genes: NWMN_1512

14. dGTP:cytidine 5'-phosphotransferase, EC 2.7.1.48
   2 H(+) + CMP + dGDP ⇌ cytidine + dGTP(3-)  (intracellular)
   Genes: NWMN_1512

15. dTTP:cytidine 5'-phosphotransferase, EC 2.7.1.48
   2 H(+) + dTDP + CMP ⇌ cytidine + dTTP(3-)  (intracellular)
   Genes: NWMN_1512

16. dCTP:cytidine 5'-phosphotransferase, EC 2.7.1.48
   2 H(+) + CMP + dCDP ⇌ cytidine + dCTP(3-)  (intracellular)
   Genes: NWMN_1512

17. dUTP:cytidine 5'-phosphotransferase, EC 2.7.1.48
   2 H(+) + CMP + dUDP ⇌ cytidine + dUTP(3-)  (intracellular)
   Genes: NWMN_1512

18. Cytidine aminohydrolase, EC 3.5.4.5
   H(+) + H2O + cytidine ⇌ NH4(+) + uridine  (intracellular)
   Genes: NWMN_1471

19. UTP:ammonia ligase (ADP-forming), EC 6.3.4.2
   2 H(+) + CTP(3-) + ADP + phosphate ⇌ UTP (3-) + NH4(+) + ATP  (intracellular)
   Genes: NWMN_2031

20. dCMP aminohydrolase, EC 3.5.4.12, 3.5.4.14
   H(+) + H2O + dCMP(2-) ⇌ NH4(+) + dUMP  (intracellular)
   Genes: NWMN_1491

21. dUTP nucleotidohydrolase, EC 3.6.1.19, 3.6.1.23
   H2O + dUTP(3-) ⇌ H(+) + diphosphate(3-) + dUMP  (intracellular)
   Genes: NWMN_1904 or NWMN_1064

22. ATP:dUMP phosphotransferase, EC 2.7.4.14, 2.7.4.22, 2.7.4.25, 2.7.4.4, 2.7.4.9, 2.7.4.-
   dUDP + ADP ⇌ dUMP + ATP  (intracellular)
   Genes: NWMN_0446

23. ATP:deoxyuridine 5'-phosphotransferase, EC 2.7.1.21, 2.7.1.76
   H(+) + dUMP + ADP ⇌ ATP + 2'-deoxyuridine  (intracellular)
   Genes: NWMN_2023

24. Deoxycytidine aminohydrolase, EC 3.5.4.14, 3.5.4.5
   H(+) + H2O + 2'-deoxycytidine ⇌ NH4(+) + 2'-deoxyuridine  (intracellular)
   Genes: NWMN_1471

25. deoxyuridine:orthophosphate 2-deoxy-D-ribosyltransferase, EC 2.4.2.1, 2.4.2.2, 2.4.2.23, 2.4.2.4
   2'-deoxyuridine + phosphate ⇌ uracil + 2-deoxy-alpha-D-ribose 1-phosphate(2-)  (intracellular)
   Genes: NWMN_0080 or NWMN_2042

26. uracil hydro-lyase (adding D-ribose 5-phosphate;pseudouridine-5'-phosphate-forming), EC 3.2.-.-, 4.2.1.70
   H2O + pseudouridine 5'-phosphate(2-) ⇌ uracil + D-ribose 5-phosphate  (intracellular)
   Genes: NWMN_0254

27. 5,10-Methylenetetrahydrofolate:dUMP C-methyltransferase, EC 2.1.1.45
   (6R)-5,10-methylenetetrahydrofolate + dUMP ⇌ dTMP + dihydrofolate(2-)  (intracellular)
   Genes: NWMN_1338

28. ATP:dTMP phosphotransferase, EC 2.7.4.12, 2.7.4.9
   dTDP + ADP ⇌ dTMP + ATP  (intracellular)
   Genes: NWMN_0446

29. ATP:thymidine 5'-phosphotransferase, EC 2.7.1.21
   H(+) + dTMP + ADP ⇌ ATP + thymidine  (intracellular)
   Genes: NWMN_2023

30. UTP:RNA uridylyltransferase, EC 2.7.7.48, 2.7.7.52, 2.7.7.6
   diphosphate(3-) + A 3'-phosphopolynucleotide ⇌ UTP (3-) + A 3'-phosphopolynucleotide  (intracellular)
   Genes: NWMN_0504 or NWMN_0505 or NWMN_2032 or NWMN_2126

31. polyribonucleotide:phosphate uridylyltransferase, EC 2.7.7.8
   UDP + A 3'-phosphopolynucleotide ⇌ A 3'-phosphopolynucleotide + phosphate  (intracellular)
   Genes: NWMN_1183

32. CTP:RNA cytidylyltransferase (DNA-directed), EC 2.7.7.48, 2.7.7.6
   A 3'-phosphopolynucleotide + CTP(3-) ⇌ diphosphate(3-) + A 3'-phosphopolynucleotide  (intracellular)
   Genes: NWMN_0504 or NWMN_0505 or NWMN_2032 or NWMN_2126

33. polyribonucleotide:phosphate cytidylyltransferase, EC 2.7.7.8
   CDP + A 3'-phosphopolynucleotide ⇌ A 3'-phosphopolynucleotide + phosphate  (intracellular)
   Genes: NWMN_1183

34. Deoxycytidine triphosphate:DNA deoxynucleotidyltransferase (DNA-directed), EC 2.7.7.7
   diphosphate(3-) + DNA ⇌ dCTP(3-) + DNA  (intracellular)
   Genes: NWMN_0002 or NWMN_0442 or NWMN_0448 or NWMN_1174 or NWMN_1489 or NWMN_1583 or NWMN_1597 or NWMN_1832

35. dCTP:uridine 5'-phosphotransferase, EC 2.7.1.48
   2 H(+) + dCDP + UMP(2-) ⇌ uridine + dCTP(3-)  (intracellular)
   Genes: NWMN_1512

36. 2'-Deoxyuridine 5'-triphosphate:oxydized-thioredoxin 2'-oxidoreductase, EC 1.17.4.2
   thioredoxin + CTP(3-) ⇌ thioredoxin disulfide + H2O + dCTP(3-)  (intracellular)
   Genes: NWMN_2515

37. ATP:dCDP phosphotransferase, EC 2.7.4.6
   H(+) + ATP + dCDP ⇌ dCTP(3-) + ADP  (intracellular)
   Genes: NWMN_1378

38. 2'-Deoxyuridine 5'-diphosphate:oxidized-thioredoxin 2'-oxidoreductase, EC 1.17.4.1
   thioredoxin + UDP ⇌ thioredoxin disulfide + H2O + dUDP  (intracellular)
   Genes: NWMN_0700 or NWMN_0701

39. dUTP:uridine 5'-phosphotransferase, EC 2.7.1.48
   2 H(+) + dUDP + UMP(2-) ⇌ uridine + dUTP(3-)  (intracellular)
   Genes: NWMN_1512

40. 2'-Deoxyuridine 5'-triphosphate:oxydized-thioredoxin 2'-oxidoreductase, EC 1.17.4.2
   thioredoxin disulfide + H2O + dUTP(3-) ⇌ UTP (3-) + thioredoxin  (intracellular)
   Genes: NWMN_2515

41. NADPH:oxidized-thioredoxin oxidoreductase, EC 1.6.4.5, 1.8.1.9
   H(+) + thioredoxin disulfide + NADPH ⇌ thioredoxin + NADP(+)  (intracellular)
   Genes: NWMN_0732 or NWMN_2274

42. 2'-Deoxycytidine diphosphate:oxidized-thioredoxin 2'-oxidoreductase, EC 1.17.4.1
   thioredoxin + CDP ⇌ thioredoxin disulfide + H2O + dCDP  (intracellular)
   Genes: NWMN_0700 or NWMN_0701

43. ATP:dCMP phosphotransferase, EC 2.7.4.14, 2.7.4.25, 2.7.4.-
   dCDP + ADP ⇌ dCMP(2-) + ATP  (intracellular)
   Genes: NWMN_1386

44. ATP:deoxycitidine 5'-phosphotransferase, EC 2.7.1.145, 2.7.1.21, 2.7.1.74, 2.7.1.76
   H(+) + dCMP(2-) + ADP ⇌ ATP + 2'-deoxycytidine  (intracellular)
   Genes: NWMN_0518

45. dCDP nucleotidohydrolase, EC 3.6.1.12, 3.6.1.15, 3.6.1.19, 3.6.1.6, 3.6.1.9
   H2O + dCDP ⇌ H(+) + dCMP(2-) + phosphate  (intracellular)
   Genes: NWMN_1386

46. ATP:UDP phosphotransferase, EC 2.7.4.6
   H(+) + UDP + ATP ⇌ UTP (3-) + ADP  (intracellular)
   Genes: NWMN_1378

47. UTP:L-glutamine amido-ligase (ADP-forming), EC 6.3.4.2
   2 H(+) + CTP(3-) + ADP + L-glutamate + phosphate ⇌ UTP (3-) + H2O + ATP + L-glutamine zwitterion  (intracellular)
   Genes: NWMN_2031

48. hydrogen-carbonate:L-glutamine amido-ligase (ADP-forming, carbamate-phosphorylating), EC 6.3.5.5
   H2O + 2 ATP + L-glutamine zwitterion + bicarbonate ⇌ 2 H(+) + carbamoyl phosphate(2-) + 2 ADP + L-glutamate + phosphate  (intracellular)
   Genes: NWMN_1113 or NWMN_1114

49. carbamoyl-phosphate:L-aspartate carbamoyltransferase, EC 2.1.3.2
   H(+) + N-carbamoyl-L-aspartate(2-) + phosphate ⇌ carbamoyl phosphate(2-) + L-aspartate(1-)  (intracellular)
   Genes: NWMN_1111

50. Uridine triphosphate pyrophosphohydrolase, EC 3.1.3.31, 3.1.4.1, 3.6.1.19, 3.6.1.23, 3.6.1.8, 3.6.1.9
   H(+) + diphosphate(3-) + UMP(2-) ⇌ UTP (3-) + H2O  (intracellular)
   Genes: NWMN_1064

51. ATP:dUDP phosphotransferase, EC 2.7.4.6
   H(+) + ATP + dUDP ⇌ dUTP(3-) + ADP  (intracellular)
   Genes: NWMN_1378

52. dATP:uridine 5'-phosphotransferase, EC 2.7.1.48
   H(+) + dADP + UMP(2-) ⇌ dATP + uridine  (intracellular)
   Genes: NWMN_1512

53. dGTP:uridine 5'-phosphotransferase, EC 2.7.1.48
   2 H(+) + dGDP + UMP(2-) ⇌ uridine + dGTP(3-)  (intracellular)
   Genes: NWMN_1512

54. dTTP:uridine 5'-phosphotransferase, EC 2.7.1.48
   2 H(+) + dTDP + UMP(2-) ⇌ uridine + dTTP(3-)  (intracellular)
   Genes: NWMN_1512

55. deoxythymidine triphosphate:DNA deoxynucleotidyltransferase (DNA-directed), EC 2.7.7.7
   diphosphate(3-) + DNA ⇌ dTTP(3-) + DNA  (intracellular)
   Genes: NWMN_0002 or NWMN_0442 or NWMN_0448 or NWMN_1174 or NWMN_1489 or NWMN_1583 or NWMN_1597 or NWMN_1832

56. ATP:dTDP phosphotransferase, EC 2.7.4.6
   H(+) + dTDP + ATP ⇌ dTTP(3-) + ADP  (intracellular)
   Genes: NWMN_1378

57. Cytidine:orthophosphate alpha-D-ribosyltransferase, EC 2.4.2.2
   cytidine + phosphate ⇌ alpha-D-ribose 1-phosphate(2-) + cytosine  (intracellular)
   Genes: NWMN_2040

58. Cytidine ribohydrolase, EC 3.2.2.1, 3.2.2.3, 3.2.2.8
   H2O + cytidine ⇌ beta-D-ribose + cytosine  (intracellular)
   Genes: NWMN_2040

59. (S)-dihydroorotate:fumarate oxidoreductase, EC 1.3.98.1
   orotate + succinate(2-) ⇌ (S)-dihydroorotate + fumarate(2-)  (intracellular)
   Genes: NWMN_2488

60. (S)-dihydroorotate amidohydrolase, EC 3.5.2.3
   H2O + (S)-dihydroorotate ⇌ H(+) + N-carbamoyl-L-aspartate(2-)  (intracellular)
   Genes: NWMN_1112

61. (S)-dihydroorotate:quinone oxidoreductase, EC 1.3.5.2
   orotate + a quinol ⇌ a quinone + (S)-dihydroorotate  (intracellular)
   Genes: NWMN_2488

62. (S)-dihydroorotate:NAD+ oxidoreductase, EC 1.3.1.14, 1.3.3.2, 1.3.99.11
   H(+) + NADH(2-) + orotate ⇌ (S)-dihydroorotate + NAD(+)  (intracellular)
   Genes: NWMN_2488

63. ATP:CDP phosphotransferase, EC 2.7.4.3, 2.7.4.6
   H(+) + CDP + ATP ⇌ CTP(3-) + ADP  (intracellular)
   Genes: NWMN_1378

64. ATP:CMP phosphotransferase, EC 2.7.4.14, 2.7.4.25, 2.7.4.3
   CDP + ADP ⇌ ATP + CMP  (intracellular)
   Genes: NWMN_1386

Genes: NWMN_0700, NWMN_0701, NWMN_1168, NWMN_1386, NWMN_1113, NWMN_1114, NWMN_1111, NWMN_1112, NWMN_2488, NWMN_1116, NWMN_1183, NWMN_0504, NWMN_0505, NWMN_2032, NWMN_2126, NWMN_1378, NWMN_2031, NWMN_1109, NWMN_2016, NWMN_1512, NWMN_1471, NWMN_2040, NWMN_0732, NWMN_2274, NWMN_2515, NWMN_0002, NWMN_0442, NWMN_0448, NWMN_1174, NWMN_1489, NWMN_1583, NWMN_1597, NWMN_1832, NWMN_0518, NWMN_1491, NWMN_1904, NWMN_1064, NWMN_0446, NWMN_2023, NWMN_0080, NWMN_2042, NWMN_1338, NWMN_1115, NWMN_0254